Pyruvate metabolism in Lacticaseibacillus paracasei subsp. paracasei Lpp37
Subsystem of Lactobacillus paracasei subsp. paracasei Lpp37 (Tjmoutinho/Lactobacillus), a genome-scale metabolic model of Lacticaseibacillus paracasei subsp. paracasei Lpp37. It holds 11 reactions and 23 genes.
The model file names no subsystems; reactions are grouped by the subsystem or pathway that their identifiers have in BiGG, VMH, KEGG or MetaCyc, so a group may be only a fragment of its pathway.

1. (R)-Lactate:ferricytochrome-c 2-oxidoreductase (rxn00146_c), EC 1.1.2.4
   2 Cytochrome c3+ + D-Lactate <-> Pyruvate + 2 H+ + 2 Cytochrome c2+  (cytosol)
   Genes: 1256210_._3_._peg_._2317 or 1256210_._3_._peg_._2318 or 1256210_._3_._peg_._2474 or 1256210_._3_._peg_._2992 or 1256210_._3_._peg_._2993

2. Pyruvate:oxygen 2-oxidoreductase (phosphorylating) (rxn00152_c), EC 1.2.3.3
   O2 + Phosphate + Pyruvate + H+ -> CO2 + H2O2 + Acetylphosphate  (cytosol)
   Genes: 1256210_._3_._peg_._1294 or 1256210_._3_._peg_._2391

3. (R)-Lactate:NAD+ oxidoreductase (rxn00500_c), EC 1.1.1.28
   NAD + D-Lactate <-> NADH + Pyruvate + H+  (cytosol)
   Genes: (1256210_._3_._peg_._2317 or 1256210_._3_._peg_._2318 or 1256210_._3_._peg_._2474 or 1256210_._3_._peg_._2992 or 1256210_._3_._peg_._2993) or (1256210_._3_._peg_._2317 or 1256210_._3_._peg_._2318 or 1256210_._3_._peg_._2474 or 1256210_._3_._peg_._2992 or 1256210_._3_._peg_._2993)

4. (S)-Lactate:ferricytochrome-c 2-oxidoreductase (rxn00145_c), EC 1.1.2.3
   2 Cytochrome c3+ + L-Lactate <-> Pyruvate + 2 H+ + 2 Cytochrome c2+  (cytosol)
   Genes: 1256210_._3_._peg_._1567 or 1256210_._3_._peg_._1662 or 1256210_._3_._peg_._1801 or 1256210_._3_._peg_._19

5. ATP:pyruvate,phosphate phosphotransferase (rxn00151_c), EC 2.7.9.1
   ATP + Phosphate + Pyruvate <-> PPi + AMP + Phosphoenolpyruvate + 2 H+  (cytosol)
   Genes: 1256210_._3_._peg_._270

6. Acetyl-CoA:formate C-acetyltransferase (rxn00157_c), EC 2.3.1.54
   Acetyl-CoA + Formate <-> CoA + Pyruvate  (cytosol)
   Genes: 1256210_._3_._peg_._1550 or 1256210_._3_._peg_._1548

7. oxaloacetate carboxy-lyase (pyruvate-forming) (rxn00162_c), EC 1.1.1.38, 1.1.1.40, 4.1.1.112
   Oxaloacetate + H+ -> CO2 + Pyruvate  (cytosol)
   Genes: 1256210_._3_._peg_._2176 or 1256210_._3_._peg_._2183 or 1256210_._3_._peg_._2834

8. (S)-lactaldehyde:NAD+ oxidoreductase (rxn01053_c), EC 1.2.1.-, 1.2.1.21, 1.2.1.22
   H2O + NAD + L-Lactaldehyde <-> NADH + 2 H+ + L-Lactate  (cytosol)
   Genes: 1256210_._3_._peg_._2810

9. (S)-lactate acetaldehyde-lyase (formate-forming) (rxn00542_c), EC 4.1.2.36
   L-Lactate <-> Formate + Acetaldehyde  (cytosol)
   Genes: 1256210_._3_._peg_._1180 or 1256210_._3_._peg_._2450 or 1256210_._3_._peg_._2742

10. (S)-malate:NAD+ oxidoreductase (decarboxylating) (rxn00159_c), EC 1.1.1.38, 1.1.1.39
   NAD + L-Malate -> NADH + CO2 + Pyruvate  (cytosol)
   Genes: 1256210_._3_._peg_._155

11. (S)-Malate:NADP+ oxidoreductase(oxaloacetate-decarboxylating) (rxn00161_c), EC 1.1.1.40
   NADP + L-Malate -> NADPH + CO2 + Pyruvate  (cytosol)
   Genes: 1256210_._3_._peg_._442

Genes: 1256210_._3_._peg_._1294, 1256210_._3_._peg_._2391, 1256210_._3_._peg_._2317, 1256210_._3_._peg_._2318, 1256210_._3_._peg_._2474, 1256210_._3_._peg_._2992, 1256210_._3_._peg_._2993, 1256210_._3_._peg_._2176, 1256210_._3_._peg_._2183, 1256210_._3_._peg_._2834, 1256210_._3_._peg_._1567, 1256210_._3_._peg_._1662, 1256210_._3_._peg_._1801, 1256210_._3_._peg_._19, 1256210_._3_._peg_._2810, 1256210_._3_._peg_._270, 1256210_._3_._peg_._155, 1256210_._3_._peg_._442, 1256210_._3_._peg_._1180, 1256210_._3_._peg_._2450, 1256210_._3_._peg_._2742, 1256210_._3_._peg_._1550, 1256210_._3_._peg_._1548